One subsystem of GCA_029023865.1 (dienerlab/2026_strain_course), a genome-scale metabolic model of an organism or community that the file does not name: 3 reactions and 3 genes.

reaction | equation | compartment | EC | gene rule | PMID
acetyl-CoA:phosphate acetyltransferase | Phosphate + Acetyl-CoA <-> CoA + Acetylphosphate | cytosol | 2.3.1.8 | CP118969_1_762 | -
ATP:acetate phosphotransferase | ATP + Acetate <-> ADP + Acetylphosphate | cytosol | 2.7.2.1 | CP118969_1_2249 or CP118969_1_2250 | -
ATP:propanoate phosphotransferase | ATP + Propionate <-> ADP + Propionyl phosphate | cytosol | 2.7.2.15, 2.7.2.1 | CP118969_1_2249 or CP118969_1_2250 | -

Subsystem: acetate and ATP formation from acetyl-CoA I